GCA_002959915.1 (dienerlab/2026_strain_course): heme b biosynthesis IV (Gram-positive bacteria)
Organism: an organism or community that the file does not name
5 reactions and 3 genes.

1. Uroporphyrinogen-III carboxy-lyase (rxn02288_c0), EC 4.1.1.37
   4 H+ + UroporphyrinogenIII → 4 CO2 + CoproporphyrinogenIII  (cytosol)
   Genes: PPDE01000003_1_55

2. coproporphyrinogen III oxidase (coproporphyrin-forming) (rxn47796_c0), EC 1.3.3.15
   3 O2 + CoproporphyrinogenIII → 3 H2O2 + Coproporphyrin III  (cytosol)
   Genes: PPDE01000003_1_57

3. coproporphyrin ferrochelatase (rxn46036_c0), EC 4.99.1.9
   Fe2+ + Coproporphyrin III → 2 H+ + Fe-coproporphyrin III  (cytosol)

4. hydrogen peroxide-dependent heme synthase (rxn41718_c0), EC 1.3.98.5
   2 H+ + 2 H2O2 + Fe-coproporphyrin III → 4 H2O + 2 CO2 + Heme  (cytosol)
   Genes: PPDE01000003_1_58

5. Uroporphyrinogen I carboxy-lyase (rxn03384_c0), EC 4.1.1.37
   4 H+ + UroporphyrinogenI → 4 CO2 + CoproporphyrinogenI  (cytosol)
   Genes: PPDE01000003_1_55

Genes: PPDE01000003_1_55, PPDE01000003_1_58, PPDE01000003_1_57